Ether lipid metabolism in Homo sapiens
Subsystem of Generic genome-scale metabolic model of Homo sapiens (QuantitativeBiology/ai-hackathon-humangem), a genome-scale metabolic model of Homo sapiens. It holds 16 reactions and 42 genes.

- 2 H+ + 2 NADPH + palmitoyl-CoA -> CoA + hexadecanol + 2 NADP+ in the peroxisome. formate dehydrogenase (palmitoyl-CoA) (EC 1.17.1.9), encoded by FAR2 or FAR1. PMID 15220348.
- 1-palmitoyl-dihydroxyacetone-phosphate + hexadecanol -> GO3P + H+ + palmitate in the peroxisome. glyceronephosphate O-acyltransferase (1-palmitoyl-dihydroxyacetone-phosphate) (EC 2.3.1.42), encoded by GNPAT. PMID 10215861, 10692424, 10415121.
- DHAP + palmitoyl-CoA -> 1-palmitoyl-dihydroxyacetone-phosphate + CoA in the peroxisome. glyceronephosphate O-acyltransferase (DHAP) (EC 2.3.1.42), encoded by GNPAT. PMID 10215861, 9536089, 11237722, 8186247.
- GO3P + H+ + NADPH -> 1-hexadecylglycerol-3-phosphate + NADP+ in the cytosol. glyceronephosphate O-acyltransferase (GO3P) (EC 2.3.1.42), encoded by GNPAT. PMID 2335525.
- 2-acyl-1-alkyl-sn-glycero-3-phosphate + H2O -> 1-alkyl-2-acylglycerol + Pi in the cytosol. 1-Alkyl-2-acyl-sn-glycero-3-phosphate phosphohydrolase (EC 3.1.3.4), encoded by PLPP1 or LPIN2 or PLPPR2 or PLPPR4 or PLPPR3 or LPIN3 or LPIN1 or PLPP2 or PLPP5 or PLPP3 or PLPP4.
- 1-alkyl-2-acylglycerol + CDP-choline -> 1-radyl-2-acyl-sn-glycero-3-phosphocholine + CMP + H+ in the cytosol. diacylglycerol cholinephosphotransferase (1-alkyl-2-acylglycerol) (EC 2.7.8.2), encoded by CHPT1 or CEPT1.
- 1-radyl-2-acyl-sn-glycero-3-phosphocholine + H2O -> 1-organyl-2-lyso-sn-glycero-3-phosphocholine + H+ + fatty acid pool in the cytosol. plasmanylcholine 2-acylhydrolase (EC 3.1.1.4), encoded by PLA2G10 or PLA2G3 or PLA2G4C or PLA2G4A or PLA2G2D or PLA2G12A or PLA2G5 or PLA2G2F or PLA2G4D or PLB1 or PLA2G4F or PLA2G1B or PLAAT3 or PLA2G6 or PLA2G4E or PLA2G2A or PLA2G2E or PLA2G4B.
- 1-organyl-2-lyso-sn-glycero-3-phosphocholine + acyl-CoA pool -> 1-radyl-2-acyl-sn-glycero-3-phosphocholine + CoA in the cytosol. Acyl-CoA:1-alkyl-sn-glycero-3-phosphocholine O-acyltransferase (EC 2.3.1.23), encoded by LPCAT2 or LPCAT3 or LPCAT1 or LPCAT4.
- 1-alkenyl-2-acylglycerol + CDP-ethanolamine <-> CMP + H+ + O-1-alk-1-enyl-2-acyl-sn-glycero-3-phosphoethanolamine in the cytosol. ethanolaminephosphotransferase (1-alkenyl-2-acylglycerol) (EC 2.7.8.1), encoded by CEPT1 or SELENOI.
- H2O + O-1-alk-1-enyl-2-acyl-sn-glycero-3-phosphoethanolamine -> 1-(1-alkenyl)-sn-glycero-3-phosphoethanolamine + H+ + fatty acid pool in the cytosol. plasmenylethanolamine 2-acylhydrolase (EC 3.1.1.4), encoded by PLA2G10 or PLA2G3 or PLA2G4C or PLA2G4A or PLA2G2D or PLA2G12A or PLA2G5 or PLA2G2F or PLA2G4D or PLB1 or PLA2G4F or PLA2G1B or PLAAT3 or PLA2G6 or PLA2G4E or PLA2G2A or PLA2G2E or PLA2G4B.
- 1-(1-alkenyl)-sn-glycero-3-phosphoethanolamine + acyl-CoA pool -> CoA + O-1-alk-1-enyl-2-acyl-sn-glycero-3-phosphoethanolamine in the cytosol. Acyl-CoA:1-alkenylglycerophosphoethanolamine O-acyltransferase (EC 2.3.1.23), encoded by LPCAT2 or LPCAT3 or LPCAT1 or LPCAT4.
- H2O + O-1-alk-1-enyl-2-acyl-sn-glycero-3-phosphoethanolamine -> 2-acyl-1-(1-alkenyl)-sn-glycero-3-phosphate + ethanolamine + H+ in the cytosol. phospholipase D (O-1-alk-1-enyl-2-acyl-sn-glycero-3-phosphoethanolamine) (EC 3.1.4.4), encoded by PLD1 or PLD2.
- 1-(1-alkenyl)-sn-glycero-3-phosphoethanolamine + H2O -> 1-(1-alkenyl)-sn-glycerol + ethanolamine-phosphate + H+ in the cytosol. Lysoplasmalogen ethanolamine phosphohydrolase (EC 3.1.4.38), no gene assigned.
- 1-(1-alkenyl)-sn-glycero-3-phosphoethanolamine + H+ + H2O -> 1-(1-alkenyl)-sn-glycero-3-phosphate + ethanolamine in the cytosol. 1-(1-Alkenyl)-sn-glycero-3-phosphoethanolamine ethanolaminehydrolase (EC 3.1.4.39), encoded by ENPP2.
- 1-alkyl-2-acetyl-sn-glycerol + CDP-choline <-> 2-acetyl-1-alkyl-sn-glycero-3-phosphocholine + CMP + H+ in the cytosol. CDP-choline:1-alkyl-2-acetylglycerol cholinephosphotransferase (EC 2.7.8.2), encoded by CHPT1 or CEPT1.
- 2 H+ + 2 NADPH + acyl-CoA pool -> CoA + 2 NADP+ + Hydroxy Alkyl Chain in the peroxisome. fatty acyl-CoA reduction (EC 1.2.1.84), encoded by FAR2 or FAR1.

Genes: FAR2, FAR1, GNPAT, PLPP1, LPIN2, PLPPR2, PLPPR4, PLPPR3, LPIN3, LPIN1, PLPP2, PLPP5, PLPP3, PLPP4, CHPT1, CEPT1, LPCAT2, LPCAT3, LPCAT1, LPCAT4, PLA2G10, PLA2G3, PLA2G4C, PLA2G4A, PLA2G2D, PLA2G12A, PLA2G5, PLA2G2F, PLA2G4D, PLB1, PLA2G4F, PLA2G1B, PLAAT3, PLA2G6, PLA2G4E, PLA2G2A, PLA2G2E, PLA2G4B, SELENOI, PLD1, PLD2, ENPP2